One subsystem of W295_S160.asm1 (Gibbons-Lab/2023_cdiff_venturelli), a genome-scale metabolic model of an organism or community that the file does not name: 6 reactions and 5 genes.
The model file names no subsystems; reactions are grouped by the subsystem or pathway that their identifiers have in BiGG, VMH, KEGG or MetaCyc, so a group may be only a fragment of its pathway.

reaction | equation | compartment | EC | gene rule | PMID
Lipoate-ATP adenylate transferase | ATP + H+ + Lipoate -> Lipoyl-AMP + Diphosphate | cytosol | - | W295_S160_k141_137_67 | -
Staphyloferrin A Mediated Iron Acquisition | Fe2+ + Staphyloferrin A <-> Iron bound extracellular staphyloferrin A | extracellular space | - | W295_S160_k141_103_194 | -
Staphyloferrin B Mediated Iron Acquisition | Fe2+ + Staphyloferrin B <-> Iron bound extracellular staphyloferrin B | extracellular space | - | W295_S160_k141_103_194 | -
Hydrogen peroxide reductase (thioredoxin) | Hydrogen peroxide + Reduced thioredoxin -> 2 H2O + Oxidized thioredoxin | cytosol | 1.11.1.15, 1.11.1.16 | W295_S160_k141_103_164 or W295_S160_k141_89_110 | -
GcvH-L complex ADP ribosylation | N-Lipoyl gcvh-L protein + Nicotinamide adenine dinucleotide -> N-Lipoyl ADP-ribose gcvh-L protein + Nicotinamide | cytosol | - | - | -
GcvH-L complex reverse ADP ribosylation | N-Lipoyl ADP-ribose gcvh-L protein + H2O -> ADPribose + N-Lipoyl gcvh-L protein + H+ | cytosol | - | W295_S160_k141_8_676 | -

Genes: W295_S160_k141_8_676, W295_S160_k141_137_67, W295_S160_k141_103_194, W295_S160_k141_103_164, W295_S160_k141_89_110

Subsystem: Cofactor and Prosthetic Group Metabolism